72361.9 (emmamglass/ProbioticsAndWomensHealth): Tryptophan metabolism
Organism: Bacillus vallismortis
10 reactions and 14 genes.
The model file names no subsystems; reactions are grouped by the subsystem or pathway that their identifiers have in BiGG, VMH, KEGG or MetaCyc, so a group may be only a fragment of its pathway.
The model names genes by KEGG entries, such as bss:BSUW23_10350. These are probably homologs, not this organism's own genes.

1. 2-Oxoadipate Dehydrogenase Complex (rxn33618_c), EC 1.2.4.2, 1.8.1.4, 2.3.1.61
   NAD + CoA + 2-Oxoadipate <-> Glutaryl-CoA + NADH + CO2  (cytosol)
   Genes: bss:BSUW23_10350

2. Hydorogen-peroxide:hydrogen-peroxide oxidoreductase (rxn11962_c), EC 1.11.1.21, 1.11.1.6
   2 3-Hydroxyanthranilate + 4 O2 -> 2 O2- + Cinnavalininate + 2 H2O2 + 2 H+  (cytosol)
   Genes: bss:BSUW23_19370 or bst:GYO_4264 or bst:GYO_1168 or rsa:RSal33209_0845

3. Indole Acetamide Hydrolase (rxn38702_c), EC 3.5.1.4
   Indole-3-acetamide + H2O -> NH3 + Indoleacetate  (cytosol)
   Genes: vei:Veis_0353 or lagg:B0E33_10030

4. Indole-3-acetaldehyde:NAD+ oxidoreductase (rxn31901_c), EC 1.2.1.3
   Indoleacetaldehyde + H2O + NAD <-> Indoleacetate + NADH + 2 H+  (cytosol)
   Genes: bst:GYO_2333 or bsr:I33_4157 or bst:GYO_4287 or bjs:MY9_3891 or bfd:NCTC4823_01197

5. 2-Aminophenol:Oxygen Oxidoreductase (Dimerizing) (rxn00054_c), EC 1.10.3.4
   4 o-Aminophenol + 3 O2 -> 2 Isophenoxazine + 6 H2O  (cytosol)
   Genes: scw:TU94_26000

6. Tryptamine:Oxygen Oxidoreductase(Deaminating) (rxn31773_c), EC 1.4.3.22, 1.4.3.4, 1.4.3.6
   Tryptamine + H2O + O2 -> NH3 + H2O2 + Indoleacetaldehyde  (cytosol)
   Genes: bst:GYO_2300

7. Serotonin Oxidase (rxn21114_c), EC 1.4.3.4
   Serotonin + H2O + O2 -> NH3 + H2O2 + 5-Hydroxyindoleacetaldehyde  (cytosol)
   Genes: bst:GYO_2300

8. 5-Hydroxyindoleacetaldehyde:NAD+ oxidoreductase (rxn33432_c), EC 1.2.1.3
   5-Hydroxyindoleacetaldehyde + H2O + NAD <-> 5-Hydroxyindoleacetate + NADH + 2 H+  (cytosol)
   Genes: bst:GYO_2333 or bsr:I33_4157 or bst:GYO_4287 or bjs:MY9_3891 or bfd:NCTC4823_01197

9. 3-Hydroxykynurenamine:Oxygen Oxidoreductase(Deaminating)(Flavin-Containing) (rxn03358_c), EC 1.4.3.4
   3-Hydroxykynurenamine + O2 -> Quinoline-4,8-diol + NH3 + H2O2  (cytosol)
   Genes: bst:GYO_2300

10. 5-Hydroxykynurenamine:Oxygen Oxidoreductase(Deaminating)(Flavin-Containing) (rxn03359_c), EC 1.4.3.4
   5-Hydroxykynurenamine + O2 -> Quinoline-4,6-diol + NH3 + H2O2  (cytosol)
   Genes: bst:GYO_2300